AGORA2 Escherichia coli SEPT362: Arginine and proline metabolism
Organism: Escherichia coli SEPT362
33 reactions and 31 genes.

- 5-Deoxyadenosine + Water => 5-deoxyribose + Adenine in the cytosol. 5-deoxyadenosine nuclosidase, no gene assigned.
- trans-Aconitate + S-Adenosyl-L-methionine => E-3-carboxy-2-pentenedioate 6-methyl ester + S-Adenosyl-L-homocysteine in the cytosol. Trans-aconitate methyltransferase (EC 2.1.1.144), encoded by A364_RS17030.
- N(2)-acetyl-L-ornithine + 2-Oxoglutarate <=> 2-acetamido-5-oxopentanoate + L-glutamate in the cytosol. acetylornithine transaminase (EC 2.6.1.11), encoded by 1196033.3.4238_7.peg.
- ATP + L-glutamate => ADP + L-Glutamate 5-phosphate in the cytosol. glutamate 5-kinase (EC 2.7.2.11), encoded by 1196033.3.399.peg.
- L-Glutamate 5-phosphate + proton + Nicotinamide adenine dinucleotide phosphate - reduced <=> L-Glutamate 5-semialdehyde + Nicotinamide adenine dinucleotide phosphate + hydrogenphosphate in the cytosol. Glutamate-5-semialdehyde dehydrogenase, reversible (EC 1.2.1.41), encoded by 1196033.3.400.peg.
- N(2)-acetyl-L-ornithine + L-glutamate <=> N-acetyl-L-glutamate(2-) + Ornithine in the cytosol. ornithine transacetylase (EC 2.3.1.35), encoded by 1196033.3.4237_17.peg.
- N-acetyl-L-glutamate(2-) + ATP => N-acetyl-L-gamma-glutamyl phosphate(3-) + ADP in the cytosol. acetylglutamate kinase (EC 2.7.2.8), encoded by A364_RS04650.
- S-Adenosyl-L-methionine + proton => S-Adenosylmethioninamine + Carbon dioxide in the cytosol. Adenosylmethionine Decarboxylase (EC 4.1.1.50), encoded by A364_RS23625.
- Allophanate + Water + 3 proton => 2 Carbon dioxide + 2 Ammonium in the cytosol. allophanate hydrolase (EC 3.5.1.54), encoded by A364_RS21015 and A364_RS21020.
- 4-Guanidinobutanamide + Water => 4-Guanidinobutanoate + Ammonium in the cytosol. amidase (EC 3.5.1.4), encoded by A364_RS23040.
- Water + 2-Phenylacetamide => Ammonium + phenylacetate in the cytosol. amidase (EC 3.5.1.4), encoded by A364_RS23040.
- Acetamide + Water => Acetate + Ammonium in the cytosol. amidase (EC 3.5.1.4), encoded by A364_RS23040.
- Acrylamide + Water => acrylate + Ammonium in the cytosol. amidase (EC 3.5.1.4), encoded by A364_RS23040.
- L-arginine + proton => agmatinium(2+) + Carbon dioxide in the cytosol. arginine decarboxylase (EC 4.1.1.19), encoded by A364_RS03960 or A364_RS10410.
- agmatinium(2+) + Water => Putrescine + Urea in the cytosol. agmatinase (EC 3.5.3.11), encoded by A364_RS10420.
- 2-Oxoglutarate + Putrescine => 4-Aminobutanal + L-glutamate in the cytosol. Putrescine Transaminase (EC 2.6.1.29), encoded by A364_RS09240.
- L-arginine + Succinyl-CoA => Coenzyme A + proton + N2-Succinyl-L-arginine in the cytosol. Arginine succinyltransferase (EC 2.3.1.109), encoded by A364_RS16040.
- 2 Water + 2 proton + N2-Succinyl-L-arginine => Carbon dioxide + 2 Ammonium + N2-Succinyl-L-ornithine in the cytosol. Succinylarginine dihydrolase (EC 2.6.1.69), encoded by A364_RS16050.
- 2-Oxoglutarate + N2-Succinyl-L-ornithine => L-glutamate + N2-Succinyl-L-glutamate 5-semialdehyde in the cytosol. Succinylornithine transaminase (EC 2.6.1.81), encoded by A364_RS16035.
- Water + Nicotinamide adenine dinucleotide + N2-Succinyl-L-glutamate 5-semialdehyde => 2 proton + Nicotinamide adenine dinucleotide - reduced + N2-Succinyl-L-glutamate in the cytosol. Succinylglutamic semialdehyde dehydrogenase (EC 1.2.1.71), encoded by A364_RS16045.
- Water + N2-Succinyl-L-glutamate => L-glutamate + Succinate in the cytosol. Succinylglutamate desuccinylase (EC 3.5.1.96), encoded by A364_RS16055.
- ATP + Carbon dioxide + Ammonium => ADP + Carbamoyl phosphate + 2 proton in the cytosol. Carbamate kinase, encoded by A364_RS22675 or A364_RS00095 or A364_RS00895 or A364_RS05395 or A364_RS21715.
- 2-Oxoglutarate + erythro-4-hydroxy-L-glutamate(1-) => 4-hydroxy-2-oxoglutarate(2-) + L-glutamate in the cytosol. L-Erythro-4-Hydroxyglutamate:2-Oxoglutarate Aminotransferase (EC 2.6.1.1), encoded by A364_RS19530.
- 4-hydroxy-2-oxoglutarate(2-) <=> glyoxylate + Pyruvate in the cytosol. 2-dehydro-3-deoxy-phosphogluconate aldolase (EC 4.1.2.14), encoded by A364_RS15555 and A364_RS15555.
- 5-Methylthioadenosine + Water => 5-Methylthio-D-ribose + Adenine in the cytosol. methylthioadenosine nucleosidase (EC 3.2.2.16), encoded by A364_RS23420 and A364_RS23420.
- Nicotinamide adenine dinucleotide phosphate + L-proline <=> 1-Pyrroline-5-carboxylate + 2 proton + Nicotinamide adenine dinucleotide phosphate - reduced in the cytosol. L-ProlineNADP+ 5-oxidoreductase (EC 1.5.1.2), encoded by A364_RS22385.
- Nicotinamide adenine dinucleotide + L-proline => 1-Pyrroline-5-carboxylate + 2 proton + Nicotinamide adenine dinucleotide - reduced in the cytosol. L-ProlineNAD+ 5-Oxidoreductase (EC 1.5.1.2, 1.5.99.8), encoded by A364_RS22385.
- Flavin adenine dinucleotide oxidized + L-proline => 1-Pyrroline-5-carboxylate + Flavin adenine dinucleotide reduced + proton in the cytosol. Proline Dehydrogenase (EC 1.5.-.-, 1.5.99.8), encoded by A364_RS19130.
- trans-4-hydroxy-L-proline + Flavin adenine dinucleotide oxidized <=> L-1-Pyrroline-3-hydroxy-5-carboxylate + Flavin adenine dinucleotide reduced + proton in the cytosol. Proline dehydrogenase (trans-4-Hydroxy-L-proline) (EC 1.5.99.8), encoded by A364_RS19130.
- Glutathionylspermidine + Water => Reduced glutathione + Spermidine in the cytosol. Glutathionylspermidine amidase (EC 3.5.1.78), encoded by A364_RS09735.
- ATP + Reduced glutathione + Spermidine => ADP + Glutathionylspermidine + proton + hydrogenphosphate in the cytosol. Glutathionylspermidine synthetase (EC 6.3.1.8), encoded by A364_RS09735.
- Acetyl-CoA + Spermidine => N(1)-acetylspermidinium(2+) + Coenzyme A + proton in the cytosol. Spermidine acetyltransferase (EC 2.3.1.57), encoded by A364_RS16860.
- Acetyl-CoA + Spermidine => Coenzyme A + proton + N(8)-acetylspermidinium(2+) in the cytosol. Spermidine acetyltransferase (N8) (EC 2.3.1.57, 2.6.1.29), encoded by A364_RS16860.